Lipopolysaccharide Biosynthesis / Recycling in Burkholderia mallei ATCC 23344
Subsystem of KBase model GCF_000011705.1, a genome-scale metabolic model of Burkholderia mallei ATCC 23344. It holds 10 reactions and 1 gene.
The model file names no subsystems; reactions are grouped by the subsystem or pathway that their identifiers have in BiGG, VMH, KEGG or MetaCyc, so a group may be only a fragment of its pathway.

1. LPS heptose kinase I (LPS core synthesis)
   ATP + heptosyl-heptosyl-kdo2-lipidA => ADP + 4 H+ + phospho-heptosyl-heptosyl-kdo2-lipidA  (cytosol)

2. heptosyltransferase III (LPS core synthesis)
   ADP-L-glycero-D-manno-heptose + phospho-heptosyl-heptosyl-kdo2-lipidA <=> ADP + heptosyl-phospho-heptosyl-heptosyl-kdo2-lipidA  (cytosol)
   Genes: BMA1907

3. LPS heptose kinase II (LPS core synthesis)
   ATP + heptosyl-phospho-heptosyl-heptosyl-kdo2-lipidA => ADP + H+ + phospho-heptosyl-phospho-heptosyl-heptosyl-kdo2-lipidA  (cytosol)

4. 3-deoxy-D-manno-octulosonic acid transferase III (LPS core biosynthesis)
   CMP-KDO + phospho-heptosyl-phospho-heptosyl-heptosyl-kdo2-lipidA => CMP + H+ + kdo-phospho-heptosyl-phospho-heptosyl-heptosyl-kdo2-lipidA  (cytosol)

5. rhamnosyltransferase I (LPS core biosynthesis)
   4 H+ + dTDP-rhamnose + kdo-phospho-heptosyl-phospho-heptosyl-heptosyl-kdo2-lipidA => dTDP + inner core oligosaccharide lipid A  (cytosol)

6. glucosyltransferase I (LPS core synthesis)
   UDP-glucose + inner core oligosaccharide lipid A => UDP + 4 H+ + glucosyl-inner core oligosaccharide lipid A  (cytosol)

7. galactosyltransferase I (LPS core synthesis)
   UDP-glucose + glucosyl-inner core oligosaccharide lipid A => UDP + galactosyl-glucosyl-inner core oligosaccharide lipid A  (cytosol)

8. glucosyltransferase II (LPS core synthesis)
   UDP-glucose + galactosyl-glucosyl-inner core oligosaccharide lipid A => UDP + glucosyl-galactosyl-glucosyl-inner core oligosaccharide lipid A  (cytosol)

9. glucosyltransferase III (LPS core synthesis)
   UDP-glucose + glucosyl-galactosyl-glucosyl-inner core oligosaccharide lipid A => UDP + glucosyl-glucosyl-galactosyl-glucosyl-inner core oligosaccharide lipid A  (cytosol)

10. heptosyltransferase IV (LPS core synthesis)
   ADP-L-glycero-D-manno-heptose + glucosyl-glucosyl-galactosyl-glucosyl-inner core oligosaccharide lipid A => ADP + core oligosaccharide lipid A  (cytosol)